blankName (saracardoso/Metabolic_Models): Carnitine shuttle (cytosolic)
Organism: Homo sapiens
56 reactions and 3 genes.

reaction | equation | compartment | EC | gene rule | PMID
MAR02591 | CoA + O-acetylcarnitine → acetyl-CoA + L-carnitine | cytosol | 2.3.1.21 | CPT1A or CPT1C or CPT1B | 14598172, 2351134, 6361812, 8132483 Closed in the default model.
MAR00159 | butyryl-CoA + L-carnitine ⇌ CoA + O-butanoylcarnitine | cytosol | 2.3.1.21 | CPT1A or CPT1C or CPT1B | 12133002, 4475632, 5810070
MAR02599 | CoA + malonyl-carnitin ⇌ L-carnitine + malonyl-CoA | cytosol | 2.3.1.21 | CPT1A or CPT1C or CPT1B | 1735445, 1988962, 2355017, 6361812, 7892212
MAR02611 | (9E)-tetradecenoyl-CoA + L-carnitine ⇌ CoA + tetradecenoylcarnitine(5) | cytosol | 2.3.1.21 | CPT1A or CPT1C or CPT1B | -
MAR02614 | (7Z)-tetradecenoyl-CoA + L-carnitine → CoA + tetradecenoylcarnitine(7) | cytosol | 2.3.1.21 | CPT1A or CPT1C or CPT1B | - Closed in the default model.
MAR02620 | 5-tetradecenoyl-CoA + L-carnitine → CoA + tetradecenoylcarnitine(9) | cytosol | 2.3.1.21 | CPT1A or CPT1C or CPT1B | - Closed in the default model.
MAR02623 | CoA + pentadecanoylcarnitine ⇌ L-carnitine + pentadecanoyl-CoA | cytosol | 2.3.1.21 | CPT1A or CPT1C or CPT1B | -
MAR02626 | CoA + L-palmitoylcarnitine ⇌ L-carnitine + palmitoyl-CoA | cytosol | 2.3.1.21 | CPT1A or CPT1C or CPT1B | 1735445, 1988962, 2355017, 6361812, 7892212, 14517221, 9691089, 11790793, 14711372, 11356169, 9344464
MAR02633 | 7-hexadecenoyl-CoA + L-carnitine → CoA + hexadecenoylcarnitine(9) | cytosol | 2.3.1.21 | CPT1A or CPT1C or CPT1B | - Closed in the default model.
MAR02642 | CoA + heptadecanoylcarnitine ⇌ heptadecanoyl-CoA + L-carnitine | cytosol | 2.3.1.21 | CPT1A or CPT1C or CPT1B | -
MAR02648 | (10Z)-heptadecenoyl-CoA + L-carnitine → CoA + heptadecenoylcarnitine(7) | cytosol | 2.3.1.21 | CPT1A or CPT1C or CPT1B | - Closed in the default model.
MAR02651 | 9-heptadecenoyl-CoA + L-carnitine → CoA + heptadecenoylcarnitine(8) | cytosol | 2.3.1.21 | CPT1A or CPT1C or CPT1B | - Closed in the default model.
MAR02654 | CoA + stearoylcarnitine ⇌ L-carnitine + stearoyl-CoA | cytosol | 2.3.1.21 | CPT1A or CPT1C or CPT1B | -
MAR02657 | (13Z)-octadecenoyl-CoA + L-carnitine → CoA + octadecenoylcarnitine(5) | cytosol | 2.3.1.21 | CPT1A or CPT1C or CPT1B | - Closed in the default model.
MAR02666 | (9E)-octadecenoyl-CoA + L-carnitine → (9E)-octadecenoylcarnitine + CoA | cytosol | 2.3.1.21 | CPT1A or CPT1C or CPT1B | - Closed in the default model.
MAR02669 | (7Z)-octadecenoyl-CoA + L-carnitine → CoA + octadecenoylcarnitine(11) | cytosol | 2.3.1.21 | CPT1A or CPT1C or CPT1B | - Closed in the default model.
MAR02672 | (6Z,9Z)-octadecadienoyl-CoA + L-carnitine → (6Z,9Z)-octadecadienoylcarnitine + CoA | cytosol | 2.3.1.21 | CPT1A or CPT1C or CPT1B | - Closed in the default model.
MAR02678 | CoA + eicosanoylcarnitine ⇌ eicosanoyl-CoA + L-carnitine | cytosol | 2.3.1.21 | CPT1A or CPT1C or CPT1B | -
MAR02681 | (13Z)-eicosenoyl-CoA + L-carnitine ⇌ CoA + eicosenoylcarnitine(7) | cytosol | 2.3.1.21 | CPT1A or CPT1C or CPT1B | -
MAR02684 | (11Z)-eicosenoyl-CoA + L-carnitine → CoA + eicosenoylcarnitine(9) | cytosol | 2.3.1.21 | CPT1A or CPT1C or CPT1B | - Closed in the default model.
MAR02687 | 9-eicosenoyl-CoA + L-carnitine → CoA + eicosenoylcarnitine(11) | cytosol | 2.3.1.21 | CPT1A or CPT1C or CPT1B | - Closed in the default model.
MAR02690 | (8Z,11Z)-eicosadienoyl-CoA + L-carnitine → (8Z,11Z)-eicosadienoylcarnitine + CoA | cytosol | 2.3.1.21 | CPT1A or CPT1C or CPT1B | - Closed in the default model.
MAR02693 | (5Z,8Z,11Z)-eicosatrienoyl-CoA + L-carnitine → (5Z,8Z,11Z)-eicosatrienoylcarnitine + CoA | cytosol | 2.3.1.21 | CPT1A or CPT1C or CPT1B | - Closed in the default model.
MAR02699 | CoA + heneicosanoylcarnitine ⇌ heneicosanoyl-CoA + L-carnitine | cytosol | 2.3.1.21 | CPT1A or CPT1C or CPT1B | -
MAR02702 | CoA + docosanoylcarnitine ⇌ docosanoyl-CoA + L-carnitine | cytosol | 2.3.1.21 | CPT1A or CPT1C or CPT1B | -
MAR02705 | (13Z)-docosenoyl-CoA + L-carnitine ⇌ CoA + docosenoylcarnitine | cytosol | 2.3.1.21 | CPT1A or CPT1C or CPT1B | -
MAR02708 | (11Z)-docosenoyl-CoA + L-carnitine → CoA + docosenoylcarnitine(11) | cytosol | 2.3.1.21 | CPT1A or CPT1C or CPT1B | - Closed in the default model.
MAR02711 | CoA + octadecatrienoylcarnitine ⇌ L-carnitine + linolenoyl-CoA | cytosol | 2.3.1.21 | CPT1A or CPT1C or CPT1B | -
MAR02714 | (6Z,9Z,12Z,15Z)-octadecatetraenoyl-CoA + L-carnitine ⇌ (6Z,9Z,12Z,15Z)-octadecatetraenoylcarnitine + CoA | cytosol | 2.3.1.21 | CPT1A or CPT1C or CPT1B | -
MAR02717 | (8Z,11Z,14Z,17Z)-eicosatetraenoyl-CoA + L-carnitine → (8Z,11Z,14Z,17Z)-eicosatetraenoylcarnitine + CoA | cytosol | 2.3.1.21 | CPT1A or CPT1C or CPT1B | - Closed in the default model.
MAR02720 | (5Z,8Z,11Z,14Z,17Z)-eicosapentaenoyl-CoA + L-carnitine → (5Z,8Z,11Z,14Z,17Z)-eicosapentaenoylcarnitine + CoA | cytosol | 2.3.1.21 | CPT1A or CPT1C or CPT1B | - Closed in the default model.
MAR02726 | (7Z,10Z,13Z,16Z,19Z)-docosapentaenoyl-CoA + L-carnitine ⇌ (7Z,10Z,13Z,16Z,19Z)-docosapentaenoylcarnitine + CoA | cytosol | 2.3.1.21 | CPT1A or CPT1C or CPT1B | -
MAR02730 | (4Z,7Z,10Z,13Z,16Z,19Z)-docosahexaenoyl-CoA + L-carnitine ⇌ CoA + docosahexaenoylcarnitine | cytosol | 2.3.1.21 | CPT1A or CPT1C or CPT1B | -
MAR02733 | (11Z,14Z,17Z)-eicosatrienoyl-CoA + L-carnitine → (11Z,14Z,17Z)-eicosatrienoylcarnitine + CoA | cytosol | 2.3.1.21 | CPT1A or CPT1C or CPT1B | - Closed in the default model.
MAR02736 | 13,16,19-docosatrienoyl-CoA + L-carnitine → 13,16,19-docosatrienoylcarnitine + CoA | cytosol | 2.3.1.21 | CPT1A or CPT1C or CPT1B | - Closed in the default model.
MAR02739 | 10,13,16,19-docosatetraenoyl-CoA + L-carnitine → 10,13,16,19-docosatetraenoylcarnitine + CoA | cytosol | 2.3.1.21 | CPT1A or CPT1C or CPT1B | - Closed in the default model.
MAR02742 | CoA + linoleic-carnitine ⇌ L-carnitine + linoleoyl-CoA | cytosol | 2.3.1.21 | CPT1A or CPT1C or CPT1B | 1735445, 1988962, 2355017, 6361812, 7892212
MAR02746 | CoA + gamma-linolenoylcarnitine ⇌ gamma-linolenoyl-CoA + L-carnitine | cytosol | 2.3.1.21 | CPT1A or CPT1C or CPT1B | -
MAR02759 | (7Z,10Z,13Z,16Z)-docosatetraenoyl-CoA + L-carnitine ⇌ CoA + ocosatetraenoylcarnitine | cytosol | 2.3.1.21 | CPT1A or CPT1C or CPT1B | -
MAR02762 | (4Z,7Z,10Z,13Z,16Z)-docosapentaenoyl-CoA + L-carnitine ⇌ (4Z,7Z,10Z,13Z,16Z)-docosapentaenoylcarnitine + CoA | cytosol | 2.3.1.21 | CPT1A or CPT1C or CPT1B | -
MAR02768 | (11Z,14Z)-eicosadienoyl-CoA + L-carnitine ⇌ CoA + eicosadienoylcarnitine | cytosol | 2.3.1.21 | CPT1A or CPT1C or CPT1B | -
MAR02771 | (13Z,16Z)-docosadienoyl-CoA + L-carnitine → (13Z,16Z)-docosadienoylcarnitine + CoA + H+ | cytosol | 2.3.1.21 | CPT1A or CPT1C or CPT1B | - Closed in the default model.
MAR02774 | 10,13,16-docosatrienoyl-CoA + L-carnitine ⇌ 10,13,16-docosatrienoylcarnitine + CoA | cytosol | 2.3.1.21 | CPT1A or CPT1C or CPT1B | -
MAR02877 | 12,15,18,21-tetracosatetraenoyl-CoA + L-carnitine ⇌ 12,15,18,21-tetracosatetraenoylcarnitine + CoA | cytosol | 2.3.1.21 | CPT1A or CPT1C or CPT1B | -
MAR03032 | CoA + L-octanoylcarnitine ⇌ L-carnitine + octanoyl-CoA | cytosol | 2.3.1.21 | CPT1A or CPT1C or CPT1B | 1735445, 1988962, 2355017, 6361812, 7892212
MAR03521 | 4(R),8-dimethyl-nonanoyl-CoA + L-carnitine ⇌ 4,8-dimethylnonanoylcarnitine + CoA | cytosol | - | - | -
MAR02594 | CoA + O-propanoylcarnitine → L-carnitine + propanoyl-CoA | cytosol | 2.3.1.21 | CPT1A or CPT1C or CPT1B | 12133002, 4475632, 5810070 Closed in the default model.
MAR02602 | CoA + dodecanoylcarnitine → lauroyl-CoA + L-carnitine | cytosol | 2.3.1.21 | CPT1A or CPT1C or CPT1B | - Closed in the default model.
MAR02605 | CoA + tridecanoylcarnitine → L-carnitine + tridecanoyl-CoA | cytosol | 2.3.1.21 | CPT1A or CPT1C or CPT1B | - Closed in the default model.
MAR02608 | CoA + tetradecanoylcarnitine → L-carnitine + myristoyl-CoA | cytosol | 2.3.1.21 | CPT1A or CPT1C or CPT1B | - Closed in the default model.
MAR02636 | CoA + palmitoleoyl-carnitine → L-carnitine + palmitoleoyl-CoA | cytosol | 2.3.1.21 | CPT1A or CPT1C or CPT1B | 1735445, 1988962, 2355017, 6361812, 7892212 Closed in the default model.
MAR02660 | CoA + octadecenoylcarnitine(7) → cis-vaccenoyl-CoA + L-carnitine | cytosol | 2.3.1.21 | CPT1A or CPT1C or CPT1B | - Closed in the default model.
MAR02663 | CoA + L-oleoylcarnitine → L-carnitine + oleoyl-CoA | cytosol | 2.3.1.21 | CPT1A or CPT1C or CPT1B | 1735445, 1988962, 2355017, 6361812, 7892212 Closed in the default model.
MAR02675 | CoA + nonadecanoylcarnitine → L-carnitine + nonadecanoyl-CoA | cytosol | 2.3.1.21 | CPT1A or CPT1C or CPT1B | - Closed in the default model.
MAR02752 | CoA + eicosatrienoylcarnitine → dihomo-gamma-linolenoyl-CoA + L-carnitine | cytosol | 2.3.1.21 | CPT1A or CPT1C or CPT1B | - Closed in the default model.
MAR02755 | arachidonyl-carnitine + CoA → arachidonyl-CoA + L-carnitine | cytosol | 2.3.1.21 | CPT1A or CPT1C or CPT1B | 1735445, 1988962, 2355017, 6361812, 7892212 Closed in the default model.

Genes: CPT1A, CPT1C, CPT1B